Purine metabolism - Methylophilus sp. DW102
KEGG pathway medz00230
Organism: Methylophilus sp. DW102 (Prokaryotes > Bacteria > Betaproteobacteria > Methylophilus)
Derived from the reference map by orthology, which does not show that the pathway is active here.
Only part of this genome's gene assignments is listed here.
Class: Metabolism > Nucleotide metabolism

De novo purine biosynthesis, PRPP + glutamine => IMP (module M00048, complete in this genome)
(1) 5-Phospho-alpha-D-ribose 1-diphosphate + L-Glutamine => 5-Phosphoribosylamine. 5-Phosphoribosylamine + Diphosphate + L-Glutamate <=> L-Glutamine + 5-Phospho-alpha-D-ribose 1-diphosphate + H2O (R01072, EC 2.4.2.14). Catalysed by amidophosphoribosyltransferase: purF (MTDW_13470).
(2) 5-Phosphoribosylamine => 5'-Phosphoribosylglycinamide. ATP + 5-Phosphoribosylamine + Glycine <=> ADP + Orthophosphate + 5'-Phosphoribosylglycinamide (R04144, EC 6.3.4.13). Catalysed by phosphoribosylamine---glycine ligase: purD (MTDW_23520).
(3) 5'-Phosphoribosylglycinamide => 5'-Phosphoribosyl-N-formylglycinamide. Reaction R04325 or R06974.
(4) 5'-Phosphoribosyl-N-formylglycinamide => 2-(Formamido)-N1-(5'-phosphoribosyl)acetamidine. ATP + 5'-Phosphoribosyl-N-formylglycinamide + L-Glutamine + H2O <=> ADP + Orthophosphate + 2-(Formamido)-N1-(5'-phosphoribosyl)acetamidine + L-Glutamate (R04463, EC 6.3.5.3). Catalysed by phosphoribosylformylglycinamidine synthase: purL (MTDW_19860).
(5) 2-(Formamido)-N1-(5'-phosphoribosyl)acetamidine => Aminoimidazole ribotide. ATP + 2-(Formamido)-N1-(5'-phosphoribosyl)acetamidine <=> ADP + Orthophosphate + Aminoimidazole ribotide (R04208, EC 6.3.3.1). Catalysed by phosphoribosylformylglycinamidine cyclo-ligase: purM (MTDW_02510).
(6) Aminoimidazole ribotide => 5-Carboxyamino-1-(5-phospho-D-ribosyl)imidazole. ATP + Aminoimidazole ribotide + HCO3- <=> ADP + Orthophosphate + 5-Carboxyamino-1-(5-phospho-D-ribosyl)imidazole (R07404, EC 6.3.4.18). Catalysed by 5-(carboxyamino)imidazole ribonucleotide synthase: MTDW_22180.
(7) 5-Carboxyamino-1-(5-phospho-D-ribosyl)imidazole <=> 1-(5-Phospho-D-ribosyl)-5-amino-4-imidazolecarboxylate (R07405, EC 5.4.99.18). Catalysed by 5-(carboxyamino)imidazole ribonucleotide mutase: purE (MTDW_22190).
(8) 1-(5-Phospho-D-ribosyl)-5-amino-4-imidazolecarboxylate <=> 1-(5'-Phosphoribosyl)-5-amino-4-(N-succinocarboxamide)-imidazole. ATP + 1-(5-Phospho-D-ribosyl)-5-amino-4-imidazolecarboxylate + L-Aspartate <=> ADP + Orthophosphate + 1-(5'-Phosphoribosyl)-5-amino-4-(N-succinocarboxamide)-imidazole (R04591, EC 6.3.2.6). Catalysed by phosphoribosylaminoimidazole-succinocarboxamide synthase: MTDW_22770.
(9) 1-(5'-Phosphoribosyl)-5-amino-4-(N-succinocarboxamide)-imidazole <=> 1-(5'-Phosphoribosyl)-5-amino-4-imidazolecarboxamide. 1-(5'-Phosphoribosyl)-5-amino-4-(N-succinocarboxamide)-imidazole <=> Fumarate + 1-(5'-Phosphoribosyl)-5-amino-4-imidazolecarboxamide (R04559, EC 4.3.2.2). Catalysed by adenylosuccinate lyase: purB (MTDW_11050).
(10) 1-(5'-Phosphoribosyl)-5-amino-4-imidazolecarboxamide => 1-(5'-Phosphoribosyl)-5-formamido-4-imidazolecarboxamide. 10-Formyltetrahydrofolate + 1-(5'-Phosphoribosyl)-5-amino-4-imidazolecarboxamide <=> Tetrahydrofolate + 1-(5'-Phosphoribosyl)-5-formamido-4-imidazolecarboxamide (R04560, EC 2.1.2.3). Catalysed by phosphoribosylaminoimidazolecarboxamide formyltransferase / IMP cyclohydrolase: purH (MTDW_23510).
(11) 1-(5'-Phosphoribosyl)-5-formamido-4-imidazolecarboxamide <=> IMP. IMP + H2O <=> 1-(5'-Phosphoribosyl)-5-formamido-4-imidazolecarboxamide (R01127, EC 3.5.4.10). Catalysed by phosphoribosylaminoimidazolecarboxamide formyltransferase / IMP cyclohydrolase: purH.

Guanine ribonucleotide biosynthesis, IMP => GDP,GTP (module M00050, complete in this genome)
(1) IMP => Xanthosine 5'-phosphate. IMP + NAD+ + H2O <=> Xanthosine 5'-phosphate + NADH + H+ (R01130, EC 1.1.1.205). Catalysed by IMP dehydrogenase: guaB (MTDW_16560).
(2) Xanthosine 5'-phosphate => GMP. ATP + Xanthosine 5'-phosphate + Ammonia <=> AMP + Diphosphate + GMP (R01230, EC 6.3.5.2). Catalysed by GMP synthase (glutamine-hydrolysing): guaA (MTDW_16570). Alternatively: ATP + Xanthosine 5'-phosphate + L-Glutamine + H2O <=> AMP + Diphosphate + GMP + L-Glutamate (R01231, EC 6.3.5.2). Catalysed by GMP synthase (glutamine-hydrolysing): guaA.
(3) GMP <=> GDP. ATP + GMP <=> ADP + GDP (R00332, EC 2.7.4.8). Catalysed by guanylate kinase: gmk (MTDW_00200).
(4) GDP <=> GTP. ATP + GDP <=> ADP + GTP (R00330, EC 2.7.4.6). Catalysed by nucleoside-diphosphate kinase: ndk (MTDW_16020).

Adenine ribonucleotide biosynthesis, IMP => ADP,ATP (module M00049, complete in this genome)
(1) IMP => N6-(1,2-Dicarboxyethyl)-AMP. GTP + IMP + L-Aspartate <=> GDP + Orthophosphate + N6-(1,2-Dicarboxyethyl)-AMP (R01135, EC 6.3.4.4). Catalysed by adenylosuccinate synthase: MTDW_15650.
(2) N6-(1,2-Dicarboxyethyl)-AMP => AMP. N6-(1,2-Dicarboxyethyl)-AMP <=> Fumarate + AMP (R01083, EC 4.3.2.2). Catalysed by adenylosuccinate lyase: purB.
(3) AMP <=> ADP. ATP + AMP <=> 2 ADP (R00127, EC 2.7.4.3). Catalysed by adenylate kinase: adk (MTDW_09050).
(4) ADP <=> ATP. ATP + NDP <=> ADP + Nucleoside triphosphate (R00331, EC 2.7.4.6). Catalysed by nucleoside-diphosphate kinase: ndk.

Deoxyribonucleotide biosynthesis, ADP/GDP/CDP/UDP => dATP/dGTP/dCTP/dUTP (module M00053, complete in this genome)
(1) ADP => dADP. dADP + Thioredoxin disulfide + H2O <=> Thioredoxin + ADP (R02017, EC 1.17.4.1). Catalysed by ribonucleoside-diphosphate reductase alpha chain: nrdA (MTDW_08850), MTDW_26020; ribonucleoside-diphosphate reductase beta chain: nrdB (MTDW_08860).
(2) dADP <=> dATP. ATP + dADP <=> ADP + dATP (R01137, EC 2.7.4.6). Catalysed by nucleoside-diphosphate kinase: ndk.
(3) New starting compound: GDP => dGDP. dGDP + Thioredoxin disulfide + H2O <=> GDP + Thioredoxin (R02019, EC 1.17.4.1). Catalysed by ribonucleoside-diphosphate reductase alpha chain: nrdA, MTDW_26020; ribonucleoside-diphosphate reductase beta chain: nrdB.
(4) dGDP <=> dGTP. ATP + dGDP <=> ADP + dGTP (R01857, EC 2.7.4.6). Catalysed by nucleoside-diphosphate kinase: ndk.
(5) New starting compound: CDP => dCDP. dCDP + Thioredoxin disulfide + H2O <=> Thioredoxin + CDP (R02024, EC 1.17.4.1). Catalysed by ribonucleoside-diphosphate reductase alpha chain: nrdA, MTDW_26020; ribonucleoside-diphosphate reductase beta chain: nrdB.
(6) dCDP => dCTP. ATP + dCDP <=> ADP + dCTP (R02326, EC 2.7.4.6). Catalysed by nucleoside-diphosphate kinase: ndk.
(7) New starting compound: UDP => dUDP. dUDP + Thioredoxin disulfide + H2O <=> Thioredoxin + UDP (R02018, EC 1.17.4.1). Catalysed by ribonucleoside-diphosphate reductase alpha chain: nrdA, MTDW_26020; ribonucleoside-diphosphate reductase beta chain: nrdB.
(8) dUDP => dUTP. ATP + dUDP <=> ADP + dUTP (R02331, EC 2.7.4.6). Catalysed by nucleoside-diphosphate kinase: ndk.

Adenine ribonucleotide degradation, AMP => Urate (module M00958, partly present)
(1) AMP => IMP. Reaction R00181.
(2) IMP => Inosine. IMP + H2O <=> Inosine + Orthophosphate (R01126, EC 3.1.3.5). Catalysed by 5'/3'-nucleotidase: surE (MTDW_10980).
(3) From the substrate of step 1: AMP => Adenosine. AMP + H2O <=> Adenosine + Orthophosphate (R00183, EC 3.1.3.5). Catalysed by 5'/3'-nucleotidase: surE.
(4) Adenosine => Inosine. Adenosine + H2O <=> Inosine + Ammonia (R01560, EC 3.5.4.4). Catalysed by purine-nucleoside/S-methyl-5'-thioadenosine phosphorylase / adenosine deaminase: pgeF (MTDW_15790).
(5) Inosine <=> Hypoxanthine. Inosine + Orthophosphate <=> Hypoxanthine + alpha-D-Ribose 1-phosphate (R01863, EC 2.4.2.1). Catalysed by purine-nucleoside/S-methyl-5'-thioadenosine phosphorylase / adenosine deaminase: pgeF; purine/pyrimidine-nucleoside phosphorylase: MTDW_13340.
(6) Hypoxanthine => Xanthine. Reaction R01768 or R01769.
(7) Xanthine => Urate. Reaction R02103 or R02107.

Guanine ribonucleotide degradation, GMP => Urate (module M00959, partly present)
(1) GMP => Guanosine. GMP + H2O <=> Guanosine + Orthophosphate (R01227, EC 3.1.3.5). Catalysed by 5'/3'-nucleotidase: surE.
(2) Guanosine <=> Guanine. Guanosine + Orthophosphate <=> Guanine + alpha-D-Ribose 1-phosphate (R02147, EC 2.4.2.1). Catalysed by purine-nucleoside/S-methyl-5'-thioadenosine phosphorylase / adenosine deaminase: pgeF; purine/pyrimidine-nucleoside phosphorylase: MTDW_13340.
(3) Guanine => Xanthine. Reaction R01676.
(4) Xanthine => Urate. Reaction R02103 or R02107.

Further reactions
D-Ribose 5-phosphate => 5-Phospho-alpha-D-ribose 1-diphosphate. ATP + D-Ribose 5-phosphate <=> AMP + 5-Phospho-alpha-D-ribose 1-diphosphate (R01049, EC 2.7.6.1). Catalysed by ribose-phosphate pyrophosphokinase: MTDW_20920.
1-(5'-Phosphoribosyl)-5-amino-4-imidazolecarboxamide <=> 5-Amino-4-imidazolecarboxyamide. 1-(5'-Phosphoribosyl)-5-amino-4-imidazolecarboxamide + Diphosphate <=> 5-Amino-4-imidazolecarboxyamide + 5-Phospho-alpha-D-ribose 1-diphosphate (R04378, EC 2.4.2.7). Catalysed by adenine phosphoribosyltransferase: MTDW_02830.
Hypoxanthine => IMP. IMP + Diphosphate <=> Hypoxanthine + 5-Phospho-alpha-D-ribose 1-diphosphate (R01132, EC 2.4.2.8). Catalysed by hypoxanthine phosphoribosyltransferase: MTDW_16680.
dAMP <=> dADP. ATP + dAMP <=> ADP + dADP (R01547, EC 2.7.4.3). Catalysed by adenylate kinase: adk.
dAMP <=> Deoxyadenosine. dAMP + H2O <=> Deoxyadenosine + Orthophosphate (R02088, EC 3.1.3.5). Catalysed by 5'/3'-nucleotidase: surE.
AMP <=> Adenine. AMP + Diphosphate <=> Adenine + 5-Phospho-alpha-D-ribose 1-diphosphate (R00190, EC 2.4.2.7). Catalysed by adenine phosphoribosyltransferase: MTDW_02830.
Adenosine <=> AMP. ATP + Adenosine <=> ADP + AMP (R00185, EC 2.7.1.20). Catalysed by adenosine kinase: MTDW_06090.
Adenosine <=> Adenine. Adenosine + Orthophosphate <=> Adenine + alpha-D-Ribose 1-phosphate (R01561, EC 2.4.2.1). Catalysed by purine-nucleoside/S-methyl-5'-thioadenosine phosphorylase / adenosine deaminase: pgeF; purine/pyrimidine-nucleoside phosphorylase: MTDW_13340.
Xanthine => Xanthosine 5'-phosphate. Xanthosine 5'-phosphate + Diphosphate <=> Xanthine + 5-Phospho-alpha-D-ribose 1-diphosphate (R02142, EC 2.4.2.8). Catalysed by hypoxanthine phosphoribosyltransferase: MTDW_16680.
Xanthosine 5'-phosphate => Xanthosine. Xanthosine 5'-phosphate + H2O <=> Xanthosine + Orthophosphate (R02719, EC 3.1.3.5). Catalysed by 5'/3'-nucleotidase: surE.
Xanthosine <=> Xanthine. Xanthosine + Orthophosphate <=> Xanthine + alpha-D-Ribose 1-phosphate (R02297, EC 2.4.2.1). Catalysed by purine/pyrimidine-nucleoside phosphorylase: MTDW_13340.
Urea => HCO3- + Ammonia. Urea + 2 H2O <=> HCO3- + 2 Ammonia (R13420, EC 3.5.1.5). Catalysed by urease subunit alpha: ureC (MTDW_20600); urease subunit beta: MTDW_20610; urease subunit gamma: ureA (MTDW_20620).
ADP => P1,P4-Bis(5'-adenosyl)tetraphosphate. ADP + ATP <=> Orthophosphate + P1,P4-Bis(5'-adenosyl)tetraphosphate (R00126, EC 2.7.7.53). Catalysed by ATP adenylyltransferase: MTDW_05430.
P1,P4-Bis(5'-adenosyl)tetraphosphate => ADP. P1,P4-Bis(5'-adenosyl)tetraphosphate + H2O <=> 2 ADP (R00125, EC 3.6.1.41). Catalysed by bis(5'-nucleosyl)-tetraphosphatase (symmetrical): MTDW_06040.
Guanine => GMP. GMP + Diphosphate <=> Guanine + 5-Phospho-alpha-D-ribose 1-diphosphate (R01229, EC 2.4.2.8). Catalysed by hypoxanthine phosphoribosyltransferase: MTDW_16680.
dGTP => dGMP. dGTP + H2O <=> dGMP + Diphosphate (R01855, EC 3.6.1.-). Catalysed by XTP/dITP diphosphohydrolase: rdgB (MTDW_00290).
dGMP <=> Deoxyguanosine. dGMP + H2O <=> Deoxyguanosine + Orthophosphate (R01968, EC 3.1.3.5). Catalysed by 5'/3'-nucleotidase: surE.
dGMP <=> dGDP. ATP + dGMP <=> ADP + dGDP (R02090, EC 2.7.4.8). Catalysed by guanylate kinase: gmk.
N6-Succino-2-amino-2'-deoxyadenylate => dZMP. N6-Succino-2-amino-2'-deoxyadenylate <=> dZMP + Fumarate (R12851, EC 4.3.2.2). Catalysed by adenylosuccinate lyase: purB.
dZMP => dZDP. dZMP + ATP <=> dZDP + ADP (R12852, EC 2.7.4.8). Catalysed by guanylate kinase: gmk.
dZDP => dZTP. dZDP + ATP <=> dZTP + ADP (R12853, EC 2.7.4.6). Catalysed by nucleoside-diphosphate kinase: ndk.
dGTP => Deoxyguanosine. dGTP + H2O <=> Deoxyguanosine + Triphosphate (R01856, EC 3.1.5.1). Catalysed by dGTPase: MTDW_27020.
GTP => Guanosine 3'-diphosphate 5'-triphosphate. ATP + GTP <=> AMP + Guanosine 3'-diphosphate 5'-triphosphate (R00429, EC 2.7.6.5). Catalysed by GTP pyrophosphokinase: MTDW_05740; GTP diphosphokinase / guanosine-3',5'-bis(diphosphate) 3'-diphosphatase: MTDW_00180.
Guanosine 3'-diphosphate 5'-triphosphate <=> Guanosine 3',5'-bis(diphosphate). Guanosine 3'-diphosphate 5'-triphosphate + H2O <=> Guanosine 3',5'-bis(diphosphate) + Orthophosphate (R03409, EC 3.6.1.11, 3.6.1.40). Catalysed by exopolyphosphatase / guanosine-5'-triphosphate,3'-diphosphate pyrophosphatase: ppx (MTDW_06690).
Guanosine 3',5'-bis(diphosphate) <=> GDP. Guanosine 3',5'-bis(diphosphate) + H2O <=> GDP + Diphosphate (R00336, EC 3.1.7.2). Catalysed by GTP diphosphokinase / guanosine-3',5'-bis(diphosphate) 3'-diphosphatase: MTDW_00180.
IDP <=> ITP. ATP + IDP <=> ADP + ITP (R00722, EC 2.7.4.6). Catalysed by nucleoside-diphosphate kinase: ndk.
ITP => IMP. ITP + H2O <=> IMP + Diphosphate (R00720, EC 3.6.1.66). Catalysed by XTP/dITP diphosphohydrolase: rdgB.
ADP-ribose => D-Ribose 5-phosphate. ADP-ribose + H2O <=> AMP + D-Ribose 5-phosphate (R01054, EC 3.6.1.13, 3.6.1.-). Catalysed by ADP-ribose diphosphatase: MTDW_19200.
alpha-D-Ribose 1-phosphate <=> D-Ribose 5-phosphate (R01057, EC 5.4.2.2). Catalysed by phosphoglucomutase: MTDW_07480; phosphomannomutase / phosphoglucomutase: MTDW_07520.
XTP => Xanthosine 5'-phosphate. XTP + H2O <=> Xanthosine 5'-phosphate + Diphosphate (R02720, EC 3.6.1.66). Catalysed by XTP/dITP diphosphohydrolase: rdgB.
dIDP <=> dITP. ATP + dIDP <=> ADP + dITP (R03530, EC 2.7.4.6). Catalysed by nucleoside-diphosphate kinase: ndk.
dITP => 2'-Deoxyinosine 5'-phosphate. dITP + H2O <=> 2'-Deoxyinosine 5'-phosphate + Diphosphate (R03531, EC 3.6.1.66). Catalysed by XTP/dITP diphosphohydrolase: rdgB.
3'-AMP => Adenosine. 3'-AMP + H2O <=> Adenosine + Orthophosphate (R01562, EC 3.1.3.6). Catalysed by 5'/3'-nucleotidase: surE.
Guanosine 3'-phosphate => Guanosine. Guanosine 3'-phosphate + H2O <=> Guanosine + Orthophosphate (R02148, EC 3.1.3.6). Catalysed by 5'/3'-nucleotidase: surE.
Sulfate => Adenylyl sulfate. ATP + Sulfate <=> Diphosphate + Adenylyl sulfate (R00529, EC 2.7.7.4). Catalysed by sulfate adenylyltransferase subunit 1: cysN (MTDW_17730); sulfate adenylyltransferase subunit 2: cysD (MTDW_17720).
Adenylyl sulfate => P1,P4-Bis(5'-adenosyl)tetraphosphate. Adenylyl sulfate + ATP <=> Sulfate + P1,P4-Bis(5'-adenosyl)tetraphosphate (R01618, EC 2.7.7.53). Catalysed by ATP adenylyltransferase: MTDW_05430.

Modules complete in this genome
De novo purine biosynthesis, PRPP + glutamine => IMP (M00048)
Adenine ribonucleotide biosynthesis, IMP => ADP,ATP (M00049)
Guanine ribonucleotide biosynthesis, IMP => GDP,GTP (M00050)
Deoxyribonucleotide biosynthesis, ADP/GDP/CDP/UDP => dATP/dGTP/dCTP/dUTP (M00053)
PRPP biosynthesis, ribose-5P => PRPP (M00005)
